Histidine metabolism in Prevotella denticola (strain F0289)
Subsystem of Path2Models BMID000000141398, a genome-scale metabolic model of Prevotella denticola (strain F0289). It holds 17 reactions and 10 genes.
The model assigns no subsystems; reactions are grouped by the KEGG pathway of their KEGG reaction, so a group may be only a fragment of its pathway. Arrows are two-way because the pipeline did not curate directions.

1. 4-imidazolone-5-propanoate amidohydrolase (MNXR55662_i), EC 3.5.2.7
   H(+) + H2O + 4-Imidazolone-5-propanoate <=> H(+) + N-formimidoyl-L-glutamate(1-)  (intracellular)
   Genes: HMPREF9137_1320 or MetaCyc_GHQS_1319_MONOMER
   KEGG R02288

2. 5-Formiminotetrahydrofolate:L-glutamate N-formiminotransferase (MNXR32839_i), EC 2.1.2.5, 4.3.1.4
   L-glutamate + 5-formimidoyltetrahydrofolate(2-) <=> N-formimidoyl-L-glutamate(1-) + (6S)-5,6,7,8-tetrahydrofolate  (intracellular)
   Genes: HMPREF9137_1323 or MetaCyc_GHQS_1322_MONOMER
   KEGG R02287

3. N-Formimino-L-glutamate formiminohydrolase (MNXR33152_i), EC 3.5.3.8
   H2O + N-formimidoyl-L-glutamate(1-) <=> formamide + L-glutamate  (intracellular)
   Genes: HMPREF9137_1323
   KEGG R02285

4. 5-Amino-2-oxopentanoate:2-oxoglutarate aminotransferase (MNXR31722_i), EC 2.6.1.9
   3-(imidazol-4-yl)-2-oxopropyl phosphate(2-) + L-glutamate <=> L-histidinol phosphate(1-) + 2-oxoglutarate  (intracellular)
   Genes: HMPREF9137_2315 or MetaCyc_GHQS_2312_MONOMER
   KEGG R03243

5. R00270 (MNXR14553_i)
   H(+) + H2O + 4-oxoglutaramate <=> H(+) + NH4(+) + 2-oxoglutarate  (intracellular)
   KEGG R00270

6. L-histidine ammonia-lyase (urocanate-forming) (MNXR2963_i), EC 4.3.1.3
   NH4(+) + trans-urocanate <=> L-histidine zwitterion  (intracellular)
   Genes: HMPREF9137_1321 or MetaCyc_GHQS_1320_MONOMER
   KEGG R01168

7. L-histidinal:NAD+ oxidoreductase (MNXR59227_i), EC 1.1.1.23
   H2O + L-histidinal + NAD(+) <=> 2 H(+) + NADH(2-) + L-histidine zwitterion  (intracellular)
   KEGG R01163

8. L-Histidinol:NAD+ oxidoreductase (MNXR58251_i), EC 1.1.1.23
   H(+) + NADH(2-) + L-histidinal <=> L-histidinol(1+) + NAD(+)  (intracellular)
   KEGG R03012

9. L-Histidinol-phosphate phosphohydrolase (MNXR2969_i), EC 3.1.3.15
   L-histidinol(1+) + phosphate <=> L-histidinol phosphate(1-) + H2O  (intracellular)
   KEGG R03013

10. R04558 (MNXR31741_i), EC 2.4.2.-, 4.1.3.-
   H(+) + D-erythro-1-(imidazol-4-yl)glycerol 3-phosphate(2-) + 5-amino-1-(5-phospho-D-ribosyl)imidazole-4-carboxamide(2-) + L-glutamate <=> 5-[(5-phospho-1-deoxy-D-ribulos-1-ylimino)methylamino]-1-(5-phospho-D-ribosyl)imidazole-4-carboxamide + L-glutamine zwitterion  (intracellular)
   KEGG R04558

11. N-(5'-Phospho-D-ribosylformimino)-5-amino-1- (5''-phospho-D-ribosyl)-4-imidazolecarboxamide ketol-isomerase (MNXR4439_i), EC 5.3.1.16
   1-(5-phospho-D-ribosyl)-5-[(5-phospho-D-ribosylamino)methylideneamino]imidazole-4-carboxamide(4-) <=> 5-[(5-phospho-1-deoxy-D-ribulos-1-ylimino)methylamino]-1-(5-phospho-D-ribosyl)imidazole-4-carboxamide  (intracellular)
   KEGG R04640

12. 4,5-Dihydro-4-oxo-5-imidazolepropanoate hydro-lyase (MNXR56038_i), EC 4.2.1.49
   H(+) + 4-Imidazolone-5-propanoate <=> H(+) + H2O + trans-urocanate  (intracellular)
   Genes: HMPREF9137_1322 or MetaCyc_GHQS_1321_MONOMER
   KEGG R02914

13. R04282 (MNXR59621_i)
   H(+) + H2O + 4-Imidazolone-5-propanoate <=> H(+) + formyl-isoglutamine  (intracellular)
   KEGG R04282

14. 1-(5-phospho-D-ribosyl)-ATP:diphosphate phospho-alpha-D-ribosyl-transferase (MNXR55088_i), EC 2.4.2.17
   ATP + 5-phosphoribosyl diphosphate <=> diphosphate(3-) + 1-(5-phospho-D-ribosyl)-ATP  (intracellular)
   KEGG R01071

15. Phosphoribosyl-ATP pyrophosphohydrolase (MNXR4426_i), EC 3.6.1.31
   H(+) + diphosphate(3-) + 1-(5-phosphoribosyl)-5'-AMP <=> 1-(5-phospho-D-ribosyl)-ATP + H2O  (intracellular)
   KEGG R04035

16. 1-(5-phospho-D-ribosyl)-AMP 1,6-hydrolase (MNXR4424_i), EC 3.5.4.19
   1-(5-phospho-D-ribosyl)-5-[(5-phospho-D-ribosylamino)methylideneamino]imidazole-4-carboxamide(4-) <=> 1-(5-phosphoribosyl)-5'-AMP + H2O  (intracellular)
   KEGG R04037

17. D-erythro-1-(Imidazol-4-yl)glycerol 3-phosphate hydro-lyase (MNXR3090_i), EC 4.2.1.19
   3-(imidazol-4-yl)-2-oxopropyl phosphate(2-) + H2O <=> D-erythro-1-(imidazol-4-yl)glycerol 3-phosphate(2-)  (intracellular)
   KEGG R03457

Genes: HMPREF9137_1323, MetaCyc_GHQS_1322_MONOMER, HMPREF9137_1320, MetaCyc_GHQS_1319_MONOMER, HMPREF9137_1322, MetaCyc_GHQS_1321_MONOMER, HMPREF9137_1321, MetaCyc_GHQS_1320_MONOMER, HMPREF9137_2315, MetaCyc_GHQS_2312_MONOMER